Path2Models BMID000000142760: Atrazine degradation
Organism: Mycobacterium massiliense str. GO 06
3 reactions and 4 genes.
The model assigns no subsystems; reactions are grouped by the KEGG pathway of their KEGG reaction, so a group may be only a fragment of its pathway. Arrows are two-way because the pipeline did not curate directions.

reaction | equation | compartment | EC | gene rule | PMID
Urea amidohydrolase | 2 H(+) + urea + H2O <=> CO(2) + 2 NH4(+) | intracellular | 3.5.1.5 | MYCMA_1315 or MYCMA_1316 or MYCMA_1317 | -
4-(ethylamino)-2-hydroxy-6-(isopropylamino)-1,3,5-triazine ethylaminohydrolase | H2O + 4-amino-6-chloro-1,3,5-triazin-2-ol <=> 2 H(+) + ammelide + Cl(-) | intracellular | 3.5.99.3 | MYCMA_1622 | -
4-(Ethylamino)-2-hydroxy-6-(isopropylamino)-1,3,5-triazine ethylaminohydrolase | H(+) + 4-ethylamino-6-isopropylamino-1,3,5-triazin-2-ol + H2O <=> N-isopropylammelide + ethylamine | intracellular | 3.5.99.3 | MYCMA_1622 | -

Genes: MYCMA_1315, MYCMA_1316, MYCMA_1317, MYCMA_1622